Metabolic pathways - Bacterium AB1
KEGG pathway baab01100
Organism: Bacterium AB1 (Prokaryotes > Bacteria > unclassified Bacteria)
The steps and any description are KEGG's general ones. This genome's genes are matched to them by orthology.
Only part of this genome's gene assignments is listed here.
Class: Pathway map

## Deoxyribonucleotide biosynthesis, ADP/GDP/CDP/UDP => dATP/dGTP/dCTP/dUTP (module M00053, partly present)
Step 1: ADP <=> dADP. dADP + Thioredoxin disulfide + H2O <=> Thioredoxin + ADP (R02017, EC 1.17.4.1). Catalysed by ribonucleoside-diphosphate reductase alpha chain: nrdZ (AB837_00030); ribonucleoside-diphosphate reductase beta chain: nrdB (AB837_00031).
Step 2: dADP <=> dATP. Reaction R01137.
Step 3: New starting compound: GDP <=> dGDP. dGDP + Thioredoxin disulfide + H2O <=> GDP + Thioredoxin (R02019, EC 1.17.4.1). Catalysed by ribonucleoside-diphosphate reductase alpha chain: nrdZ; ribonucleoside-diphosphate reductase beta chain: nrdB.
Step 4: dGDP <=> dGTP. Reaction R01857.
Step 5: New starting compound: CDP <=> dCDP. dCDP + Thioredoxin disulfide + H2O <=> Thioredoxin + CDP (R02024, EC 1.17.4.1). Catalysed by ribonucleoside-diphosphate reductase alpha chain: nrdZ; ribonucleoside-diphosphate reductase beta chain: nrdB.
Step 6: dCDP <=> dCTP. Reaction R02326.
Step 7: New starting compound: UDP <=> dUDP. dUDP + Thioredoxin disulfide + H2O <=> Thioredoxin + UDP (R02018, EC 1.17.4.1). Catalysed by ribonucleoside-diphosphate reductase alpha chain: nrdZ; ribonucleoside-diphosphate reductase beta chain: nrdB.
Step 8: dUDP <=> dUTP. Reaction R02331.

## Further reactions
  Glycine <=> L-Serine. 5,10-Methylenetetrahydrofolate + Glycine + H2O <=> Tetrahydrofolate + L-Serine (R00945, EC 2.1.2.1). Catalysed by glycine hydroxymethyltransferase: glyA (AB837_00229).
  L-Glutamate <=> L-Glutamyl-tRNA(Glu). tRNA(Glu) + L-Glutamate + ATP <=> L-Glutamyl-tRNA(Glu) + Diphosphate + AMP (R05578, EC 6.1.1.17). Catalysed by glutamyl-tRNA synthetase: gltX (AB837_00193).
  dUTP <=> dUMP. dUTP + H2O <=> dUMP + Diphosphate (R02100, EC 3.6.1.23). Catalysed by dUTP diphosphatase: dut (AB837_00047).
  AMP <=> ADP. ATP + AMP <=> 2 ADP (R00127, EC 2.7.4.3). Catalysed by adenylate kinase: adk (AB837_00145).
  UTP <=> CTP. ATP + UTP + Ammonia <=> ADP + Orthophosphate + CTP (R00571, EC 6.3.4.2). Catalysed by CTP synthase: pyrG (AB837_00089).
  UTP <=> CTP. ATP + UTP + L-Glutamine + H2O <=> ADP + Orthophosphate + CTP + L-Glutamate (R00573, EC 6.3.4.2). Catalysed by CTP synthase: pyrG.
  L-Cysteine + [Enzyme]-cysteine <=> [Enzyme]-S-sulfanylcysteine. [Enzyme]-cysteine + L-Cysteine <=> [Enzyme]-S-sulfanylcysteine + L-Alanine (R07460, EC 2.8.1.7). Catalysed by cysteine desulfurase: iscS (AB837_00327).
  dADP <=> dAMP. ATP + dAMP <=> ADP + dADP (R01547, EC 2.7.4.3). Catalysed by adenylate kinase: adk.
  L-Serine <=> 5,10-Methylenetetrahydromethanopterin. L-Serine + 5,6,7,8-Tetrahydromethanopterin <=> 5,10-Methylenetetrahydromethanopterin + Glycine + H2O (R09099, EC 2.1.2.1). Catalysed by glycine hydroxymethyltransferase: glyA.
  Thiamin diphosphate <=> Thiamin triphosphate. Thiamin diphosphate + ADP <=> Thiamin triphosphate + AMP (R11319, EC 2.7.4.3). Catalysed by adenylate kinase: adk.
  Cys-Gly <=> Glycine + L-Cysteine. Cys-Gly + H2O <=> L-Cysteine + Glycine (R00899, EC 3.4.11.1). Catalysed by leucyl aminopeptidase: pepA (AB837_00346).
  R-S-Cysteinylglycine <=> S-Substituted L-cysteine. R-S-Cysteinylglycine + H2O <=> S-Substituted L-cysteine + Glycine (R04951, EC 3.4.11.1). Catalysed by leucyl aminopeptidase: pepA.
  Glutaminyl-tRNA <=> L-Glutamyl-tRNA(Gln). Glutaminyl-tRNA + L-Glutamate + Orthophosphate + ADP <=> L-Glutamyl-tRNA(Gln) + L-Glutamine + ATP + H2O (R03905, EC 6.3.5.7). Catalysed by aspartyl-tRNA(Asn)/glutamyl-tRNA(Gln) amidotransferase subunit A: gatA (AB837_00383); aspartyl-tRNA(Asn)/glutamyl-tRNA(Gln) amidotransferase subunit B: gatB (AB837_00382).
  L-Selenomethionine <=> Selenomethionyl-tRNA(Met). ATP + L-Selenomethionine + tRNA(Met) <=> AMP + Diphosphate + Selenomethionyl-tRNA(Met) (R04773, EC 6.1.1.10). Catalysed by methionyl-tRNA synthetase: metG (AB837_00304).

## Other genes on the map
  atpH (AB837_00620): F-type H+-transporting ATPase subunit c [K02110]
  atpA (AB837_00211): F-type H+/Na+-transporting ATPase subunit alpha [K02111; EC 7.1.2.2, 7.2.2.1]
  atpD (AB837_00213): F-type H+/Na+-transporting ATPase subunit beta [K02112; EC 7.1.2.2, 7.2.2.1]
